Novobiocin biosynthesis - Proteus mirabilis HI4320
KEGG pathway pmr00401
Organism: Proteus mirabilis HI4320 (Prokaryotes > Bacteria > Enterobacteria > Proteus)
The steps and any description are KEGG's general ones. This genome's genes are matched to them by orthology.
Class: Metabolism > Biosynthesis of other secondary metabolites

Reactions:
L-Tyrosine <=> 3-(4-Hydroxyphenyl)pyruvate. L-Tyrosine + 2-Oxoglutarate <=> 3-(4-Hydroxyphenyl)pyruvate + L-Glutamate (R00734, EC 2.6.1.1, 2.6.1.57, 2.6.1.9). Catalysed by aspartate aminotransferase: aspC (PMI0764); histidinol-phosphate aminotransferase: hisC (PMI0663), PMI1463; aromatic-amino-acid transaminase: tyrB (PMI2743).
Prephenate => 3-(4-Hydroxyphenyl)pyruvate. Prephenate + NAD+ <=> 3-(4-Hydroxyphenyl)pyruvate + CO2 + NADH + H+ (R01728, EC 1.3.1.12). Catalysed by chorismate mutase / prephenate dehydrogenase: tyrA (PMI0388).
